SRR9274659.asm1 (Gibbons-Lab/2021_microbiome_course_data): Amino acids and related molecules
Organism: an organism or community that the file does not name
16 reactions and 12 genes.
The model file names no subsystems; reactions are grouped by the subsystem or pathway that their identifiers have in BiGG, VMH, KEGG or MetaCyc, so a group may be only a fragment of its pathway.

reaction | equation | compartment | EC | gene rule | PMID
Tetrahydrodipicolinate acetyltransferase | Acetyl-CoA + H2O + 2,3,4,5-Tetrahydrodipicolinate ⇌ N Acetyl L 2 amino 6 oxopimelate + Coenzyme A | cytosol | 2.3.1.-, 2.3.1.89 | - | -
Acetyl L L diaminopimelate aminotransferase | N Acetyl L 2 amino 6 oxopimelate + L-Glutamate → N6 Acetyl LL 2 6 diaminopimelate + 2-Oxoglutarate | cytosol | - | k141_17_506 | -
N6 acetyl LL 2 6 diaminoheptanedioate amidohydrolase | N6 Acetyl LL 2 6 diaminopimelate + H2O ⇌ LL-2,6-Diaminoheptanedioate + Acetate | cytosol | - | - | -
Histidinol phosphate transaminase | L-Glutamate + 3-(Imidazol-4-yl)-2-oxopropyl phosphate ⇌ 2-Oxoglutarate + L-Histidinol phosphate | cytosol | 2.6.1.9 | k141_39_61 | -
Dihydroxy acid dehydratase  2 3 dihydroxy 3 methylpentanoate | (R)-2,3-Dihydroxy-3-methylpentanoate → R 2 Oxo 3 methylpentanoate + H2O | cytosol | - | k141_44_82 | -
Isoleucine dehydrogenase | H2O + L-Isoleucine + Nicotinamide adenine dinucleotide ⇌ R 2 Oxo 3 methylpentanoate + H+ + Nicotinamide adenine dinucleotide - reduced + Ammonium | cytosol | 1.4.1.20, 1.4.1.9 | - | -
Imidazole glycerol 3 phosphate synthase | L-Glutamine + 5-[(5-phospho-1-deoxyribulos-1-ylamino)methylideneamino]-1-(5-phosphoribosyl)imidazole-4-carboxamide → 5-Amino-1-(5-Phospho-D-ribosyl)imidazole-4-carboxamide + D-erythro-1-(Imidazol-4-yl)glycerol 3-phosphate + L-Glutamate + H+ | cytosol | 2.4.2.-, 4.1.3.- | k141_28_8 or (k141_28_6 and k141_28_8) | -
Imidazoleglycerol phosphate dehydratase | D-erythro-1-(Imidazol-4-yl)glycerol 3-phosphate → H2O + 3-(Imidazol-4-yl)-2-oxopropyl phosphate | cytosol | 4.2.1.19 | k141_39_62 | -
Imidazolonepropionase | 4-Imidazolone-5-propanoate + H2O → N-Formimidoyl-L-glutamate | cytosol | 3.5.2.7 | k141_46_65 | -
L methionine R oxide reductase  trdrd | L methionine R oxide + Reduced thioredoxin → H2O + L-Methionine + Oxidized thioredoxin | cytosol | - | - | -
L methionine S oxide reductase  trdrd | L Methionine S oxide + Reduced thioredoxin → H2O + L-Methionine + Oxidized thioredoxin | cytosol | 1.8.4.13, 1.8.4.14 | k141_38_20 | -
Phosphoribosyl AMP cyclohydrolase | H2O + 1-(5-Phosphoribosyl)-AMP → 1-(5-Phosphoribosyl)-5-[(5-phosphoribosylamino)methylideneamino]imidazole-4-carboxamide | cytosol | 3.5.4.19 | k141_28_9 | -
Sulfinoalanine decarboxylase | L-Cysteate + H+ → CO2 + Taurine | cytosol | 4.1.1.15, 4.1.1.29 | - | -
O succinylhomoserine lyase  methanethiol | Methanethiol + O-Succinyl-L-homoserine → H+ + L-Methionine + Succinate | cytosol | 4.2.99.9 | k141_27_223 | -
Tryptophanase  L cysteine | L-Cysteine + H2O → Hydrogen sulfide + Ammonium + Pyruvate | cytosol | 4.4.1.1, 4.4.1.28, 4.4.1.8 | k141_21_127 | -
2 keto 4 methylthiobutyrate transamination | 2-keto-4-methylthiobutyrate + L-Aspartate → L-Methionine + Oxaloacetate | cytosol | - | k141_38_136 | -